One subsystem of genome-scale metabolic model for Pseudomonas aeruginosa PAO1 (medeirosfilho1/Integration-paeruginosa), a genome-scale metabolic model of Pseudomonas aeruginosa PAO1: 87 reactions and 54 genes (part 10 of 17).

- 6 H2O + 6 NAD + 6 CoA + 6 FAD + 15-Methylhexadecanoyl-CoA → 6 NADH + 6 Acetyl-CoA + 6 H+ + 6 FADH2 + Isovaleryl-CoA in the cytosol. 15-Methylhexadecanoyl-CoA degradation via beta oxidation, encoded by (PA0879 and PA1737 and PA2940) or (PA0879 and PA1737 and foaB [PA3013]) or (PA0879 and PA1737 and PA3454) or (PA0879 and PA2940 and faoA [PA3014]) or (PA0879 and foaB [PA3013] and faoA [PA3014]) or (PA0879 and faoA [PA3014] and PA3454) or (PA1187 and PA1737 and PA2940) or (PA1187 and PA1737 and foaB [PA3013]) or (PA1187 and PA1737 and PA3454) or (PA1187 and PA2940 and faoA [PA3014]) or (PA1187 and foaB [PA3013] and faoA [PA3014]) or (PA1187 and faoA [PA3014] and PA3454) or (PA1535 and PA1737 and PA2940) or (PA1535 and PA1737 and foaB [PA3013]) or (PA1535 and PA1737 and PA3454) or (PA1535 and PA2940 and faoA [PA3014]) or (PA1535 and foaB [PA3013] and faoA [PA3014]) or (PA1535 and faoA [PA3014] and PA3454) or (PA1737 and PA2550 and PA2940) or (PA1737 and PA2550 and foaB [PA3013]) or (PA1737 and PA2550 and PA3454) or (PA1737 and PA2815 and PA2940) or (PA1737 and PA2815 and foaB [PA3013]) or (PA1737 and PA2815 and PA3454) or (PA1737 and PA2940 and PA4435) or (PA1737 and PA2940 and PA4994) or (PA1737 and foaB [PA3013] and PA4435) or (PA1737 and foaB [PA3013] and PA4994) or (PA1737 and PA3454 and PA4435) or (PA1737 and PA3454 and PA4994) or (PA2550 and PA2940 and faoA [PA3014]) or (PA2550 and foaB [PA3013] and faoA [PA3014]) or (PA2550 and faoA [PA3014] and PA3454) or (PA2815 and PA2940 and faoA [PA3014]) or (PA2815 and foaB [PA3013] and faoA [PA3014]) or (PA2815 and faoA [PA3014] and PA3454) or (PA2940 and faoA [PA3014] and PA4435) or (PA2940 and faoA [PA3014] and PA4994) or (foaB [PA3013] and faoA [PA3014] and PA4435) or (foaB [PA3013] and faoA [PA3014] and PA4994) or (faoA [PA3014] and PA3454 and PA4435) or (faoA [PA3014] and PA3454 and PA4994) or PA0744 and (PA0879 and PA1737 and PA2940) or PA0744 and (PA0879 and PA1737 and foaB [PA3013]) or PA0744 and (PA0879 and PA1737 and PA3454) or PA0744 and (PA0879 and PA2940 and faoA [PA3014]) or (PA0744 and PA0879 and PA2940 and PA5188) or PA0744 and (PA0879 and foaB [PA3013] and faoA [PA3014]) or (PA0744 and PA0879 and foaB [PA3013] and PA5188) or PA0744 and (PA0879 and faoA [PA3014] and PA3454) or (PA0744 and PA0879 and PA3454 and PA5188) or PA0744 and (PA1187 and PA1737 and PA2940) or PA0744 and (PA1187 and PA1737 and foaB [PA3013]) or PA0744 and (PA1187 and PA1737 and PA3454) or PA0744 and (PA1187 and PA2940 and faoA [PA3014]) or (PA0744 and PA1187 and PA2940 and PA5188) or PA0744 and (PA1187 and foaB [PA3013] and faoA [PA3014]) or (PA0744 and PA1187 and foaB [PA3013] and PA5188) or PA0744 and (PA1187 and faoA [PA3014] and PA3454) or (PA0744 and PA1187 and PA3454 and PA5188) or PA0744 and (PA1535 and PA1737 and PA2940) or PA0744 and (PA1535 and PA1737 and foaB [PA3013]) or PA0744 and (PA1535 and PA1737 and PA3454) or PA0744 and (PA1535 and PA2940 and faoA [PA3014]) or (PA0744 and PA1535 and PA2940 and PA5188) or PA0744 and (PA1535 and foaB [PA3013] and faoA [PA3014]) or (PA0744 and PA1535 and foaB [PA3013] and PA5188) or PA0744 and (PA1535 and faoA [PA3014] and PA3454) or (PA0744 and PA1535 and PA3454 and PA5188) or PA0744 and (PA1737 and PA2550 and PA2940) or PA0744 and (PA1737 and PA2550 and foaB [PA3013]) or PA0744 and (PA1737 and PA2550 and PA3454) or PA0744 and (PA1737 and PA2815 and PA2940) or PA0744 and (PA1737 and PA2815 and foaB [PA3013]) or PA0744 and (PA1737 and PA2815 and PA3454) or PA0744 and (PA1737 and PA2940 and PA4435) or PA0744 and (PA1737 and PA2940 and PA4994) or PA0744 and (PA1737 and foaB [PA3013] and PA4435) or PA0744 and (PA1737 and foaB [PA3013] and PA4994) or PA0744 and (PA1737 and PA3454 and PA4435) or PA0744 and (PA1737 and PA3454 and PA4994) or PA0744 and (PA2550 and PA2940 and faoA [PA3014]) or (PA0744 and PA2550 and PA2940 and PA5188) or PA0744 and (PA2550 and foaB [PA3013] and faoA [PA3014]) or (PA0744 and PA2550 and foaB [PA3013] and PA5188) or PA0744 and (PA2550 and faoA [PA3014] and PA3454) or (PA0744 and PA2550 and PA3454 and PA5188) or PA0744 and (PA2815 and PA2940 and faoA [PA3014]) or (PA0744 and PA2815 and PA2940 and PA5188) or PA0744 and (PA2815 and foaB [PA3013] and faoA [PA3014]) or (PA0744 and PA2815 and foaB [PA3013] and PA5188) or PA0744 and (PA2815 and faoA [PA3014] and PA3454) or (PA0744 and PA2815 and PA3454 and PA5188) or PA0744 and (PA2940 and faoA [PA3014] and PA4435) or PA0744 and (PA2940 and faoA [PA3014] and PA4994) or (PA0744 and PA2940 and PA4435 and PA5188) or (PA0744 and PA2940 and PA4994 and PA5188) or PA0744 and (foaB [PA3013] and faoA [PA3014] and PA4435) or PA0744 and (foaB [PA3013] and faoA [PA3014] and PA4994) or (PA0744 and foaB [PA3013] and PA4435 and PA5188) or (PA0744 and foaB [PA3013] and PA4994 and PA5188) or PA0744 and (faoA [PA3014] and PA3454 and PA4435) or PA0744 and (faoA [PA3014] and PA3454 and PA4994) or (PA0744 and PA3454 and PA4435 and PA5188) or (PA0744 and PA3454 and PA4994 and PA5188) or PA0745 and (PA0879 and PA1737 and PA2940) or PA0745 and (PA0879 and PA1737 and foaB [PA3013]) or PA0745 and (PA0879 and PA1737 and PA3454) or PA0745 and (PA0879 and PA2940 and faoA [PA3014]) or (PA0745 and PA0879 and PA2940 and PA5188) or PA0745 and (PA0879 and foaB [PA3013] and faoA [PA3014]) or (PA0745 and PA0879 and foaB [PA3013] and PA5188) or PA0745 and (PA0879 and faoA [PA3014] and PA3454) or (PA0745 and PA0879 and PA3454 and PA5188) or PA0745 and (PA1187 and PA1737 and PA2940) or PA0745 and (PA1187 and PA1737 and foaB [PA3013]) or PA0745 and (PA1187 and PA1737 and PA3454) or PA0745 and (PA1187 and PA2940 and faoA [PA3014]) or (PA0745 and PA1187 and PA2940 and PA5188) or PA0745 and (PA1187 and foaB [PA3013] and faoA [PA3014]) or (PA0745 and PA1187 and foaB [PA3013] and PA5188) or PA0745 and (PA1187 and faoA [PA3014] and PA3454) or (PA0745 and PA1187 and PA3454 and PA5188) or PA0745 and (PA1535 and PA1737 and PA2940) or PA0745 and (PA1535 and PA1737 and foaB [PA3013]) or PA0745 and (PA1535 and PA1737 and PA3454) or PA0745 and (PA1535 and PA2940 and faoA [PA3014]) or (PA0745 and PA1535 and PA2940 and PA5188) or PA0745 and (PA1535 and foaB [PA3013] and faoA [PA3014]) or (PA0745 and PA1535 and foaB [PA3013] and PA5188) or PA0745 and (PA1535 and faoA [PA3014] and PA3454) or (PA0745 and PA1535 and PA3454 and PA5188) or PA0745 and (PA1737 and PA2550 and PA2940) or PA0745 and (PA1737 and PA2550 and foaB [PA3013]) or PA0745 and (PA1737 and PA2550 and PA3454) or PA0745 and (PA1737 and PA2815 and PA2940) or PA0745 and (PA1737 and PA2815 and foaB [PA3013]) or PA0745 and (PA1737 and PA2815 and PA3454) or PA0745 and (PA1737 and PA2940 and PA4435) or PA0745 and (PA1737 and PA2940 and PA4994) or PA0745 and (PA1737 and foaB [PA3013] and PA4435) or PA0745 and (PA1737 and foaB [PA3013] and PA4994) or PA0745 and (PA1737 and PA3454 and PA4435) or PA0745 and (PA1737 and PA3454 and PA4994) or PA0745 and (PA2550 and PA2940 and faoA [PA3014]) or (PA0745 and PA2550 and PA2940 and PA5188) or PA0745 and (PA2550 and foaB [PA3013] and faoA [PA3014]) or (PA0745 and PA2550 and foaB [PA3013] and PA5188) or PA0745 and (PA2550 and faoA [PA3014] and PA3454) or (PA0745 and PA2550 and PA3454 and PA5188) or PA0745 and (PA2815 and PA2940 and faoA [PA3014]) or (PA0745 and PA2815 and PA2940 and PA5188) or PA0745 and (PA2815 and foaB [PA3013] and faoA [PA3014]) or (PA0745 and PA2815 and foaB [PA3013] and PA5188) or PA0745 and (PA2815 and faoA [PA3014] and PA3454) or (PA0745 and PA2815 and PA3454 and PA5188) or PA0745 and (PA2940 and faoA [PA3014] and PA4435) or PA0745 and (PA2940 and faoA [PA3014] and PA4994) or (PA0745 and PA2940 and PA4435 and PA5188) or (PA0745 and PA2940 and PA4994 and PA5188) or PA0745 and (foaB [PA3013] and faoA [PA3014] and PA4435) or PA0745 and (foaB [PA3013] and faoA [PA3014] and PA4994) or (PA0745 and foaB [PA3013] and PA4435 and PA5188) or (PA0745 and foaB [PA3013] and PA4994 and PA5188) or PA0745 and (faoA [PA3014] and PA3454 and PA4435) or PA0745 and (faoA [PA3014] and PA3454 and PA4994) or (PA0745 and PA3454 and PA4435 and PA5188) or (PA0745 and PA3454 and PA4994 and PA5188) or (PA0879 and PA1021 and PA1737 and PA2940) or (PA0879 and PA1021 and PA1737 and foaB [PA3013]) or (PA0879 and PA1021 and PA1737 and PA3454) or (PA0879 and PA1021 and PA2940 and faoA [PA3014]) or (PA0879 and PA1021 and PA2940 and PA5188) or (PA0879 and PA1021 and foaB [PA3013] and faoA [PA3014]) or (PA0879 and PA1021 and foaB [PA3013] and PA5188) or (PA0879 and PA1021 and faoA [PA3014] and PA3454) or (PA0879 and PA1021 and PA3454 and PA5188) or (PA0879 and PA1240 and PA1737 and PA2940) or (PA0879 and PA1240 and PA1737 and foaB [PA3013]) or (PA0879 and PA1240 and PA1737 and PA3454) or (PA0879 and PA1240 and PA2940 and faoA [PA3014]) or (PA0879 and PA1240 and PA2940 and PA5188) or (PA0879 and PA1240 and foaB [PA3013] and faoA [PA3014]) or (PA0879 and PA1240 and foaB [PA3013] and PA5188) or (PA0879 and PA1240 and faoA [PA3014] and PA3454) or (PA0879 and PA1240 and PA3454 and PA5188) or (PA0879 and PA1629 and PA1737 and PA2940) or (PA0879 and PA1629 and PA1737 and foaB [PA3013]) or (PA0879 and PA1629 and PA1737 and PA3454) or (PA0879 and PA1629 and PA2940 and faoA [PA3014]) or (PA0879 and PA1629 and PA2940 and PA5188) or (PA0879 and PA1629 and foaB [PA3013] and faoA [PA3014]) or (PA0879 and PA1629 and foaB [PA3013] and PA5188) or (PA0879 and PA1629 and faoA [PA3014] and PA3454) or (PA0879 and PA1629 and PA3454 and PA5188) or (PA0879 and PA1737 and PA1748 and PA2940) or (PA0879 and PA1737 and PA1748 and foaB [PA3013]) or (PA0879 and PA1737 and PA1748 and PA3454) or (PA0879 and PA1737 and PA1821 and PA2940) or (PA0879 and PA1737 and PA1821 and foaB [PA3013]) or (PA0879 and PA1737 and PA1821 and PA3454) or (PA0879 and PA1737 and PA2767 and PA2940) or (PA0879 and PA1737 and PA2767 and foaB [PA3013]) or (PA0879 and PA1737 and PA2767 and PA3454) or (PA0879 and PA1737 and PA2841 and PA2940) or (PA0879 and PA1737 and PA2841 and foaB [PA3013]) or (PA0879 and PA1737 and PA2841 and PA3454) or (PA0879 and PA1737 and PA2940) and faoA [PA3014] or (PA0879 and PA1737 and PA2940) and PA3426 or (PA0879 and PA1737 and PA2940) and PA4330 or (PA0879 and PA1737 and PA2940) and PA5188 or (PA0879 and PA1737 and foaB [PA3013]) and faoA [PA3014] or (PA0879 and PA1737 and foaB [PA3013]) and PA3426 or (PA0879 and PA1737 and foaB [PA3013]) and PA4330 or (PA0879 and PA1737 and foaB [PA3013]) and PA5188 or (PA0879 and PA1737 and faoA [PA3014] and PA3454) or (PA0879 and PA1737 and PA3426 and PA3454) or (PA0879 and PA1737 and PA3454) and PA4330 or (PA0879 and PA1737 and PA3454) and PA5188 or (PA0879 and PA1748 and PA2940 and faoA [PA3014]) or (PA0879 and PA1748 and PA2940 and PA5188) or (PA0879 and PA1748 and foaB [PA3013] and faoA [PA3014]) or (PA0879 and PA1748 and foaB [PA3013] and PA5188) or (PA0879 and PA1748 and faoA [PA3014] and PA3454) or (PA0879 and PA1748 and PA3454 and PA5188) or (PA0879 and PA1821 and PA2940 and faoA [PA3014]) or (PA0879 and PA1821 and PA2940 and PA5188) or (PA0879 and PA1821 and foaB [PA3013] and faoA [PA3014]) or (PA0879 and PA1821 and foaB [PA3013] and PA5188) or (PA0879 and PA1821 and faoA [PA3014] and PA3454) or (PA0879 and PA1821 and PA3454 and PA5188) or (PA0879 and PA2767 and PA2940 and faoA [PA3014]) or (PA0879 and PA2767 and PA2940 and PA5188) or (PA0879 and PA2767 and foaB [PA3013] and faoA [PA3014]) or (PA0879 and PA2767 and foaB [PA3013] and PA5188) or (PA0879 and PA2767 and faoA [PA3014] and PA3454) or (PA0879 and PA2767 and PA3454 and PA5188) or (PA0879 and PA2841 and PA2940 and faoA [PA3014]) or (PA0879 and PA2841 and PA2940 and PA5188) or (PA0879 and PA2841 and foaB [PA3013] and faoA [PA3014]) or (PA0879 and PA2841 and foaB [PA3013] and PA5188) or (PA0879 and PA2841 and faoA [PA3014] and PA3454) or (PA0879 and PA2841 and PA3454 and PA5188) or (PA0879 and PA2940 and faoA [PA3014]) and PA3426 or (PA0879 and PA2940 and faoA [PA3014]) and PA4330 or (PA0879 and PA2940 and faoA [PA3014]) and PA5188 or (PA0879 and PA2940 and PA3426 and PA5188) or (PA0879 and PA2940 and PA4330 and PA5188) or (PA0879 and foaB [PA3013] and faoA [PA3014]) and PA3426 or (PA0879 and foaB [PA3013] and faoA [PA3014]) and PA4330 or (PA0879 and foaB [PA3013] and faoA [PA3014]) and PA5188 or (PA0879 and foaB [PA3013] and PA3426 and PA5188) or (PA0879 and foaB [PA3013] and PA4330 and PA5188) or (PA0879 and faoA [PA3014] and PA3426 and PA3454) or (PA0879 and faoA [PA3014] and PA3454) and PA4330 or (PA0879 and faoA [PA3014] and PA3454) and PA5188 or (PA0879 and PA3426 and PA3454 and PA5188) or (PA0879 and PA3454 and PA4330 and PA5188) or PA1021 and (PA1187 and PA1737 and PA2940) or PA1021 and (PA1187 and PA1737 and foaB [PA3013]) or PA1021 and (PA1187 and PA1737 and PA3454) or PA1021 and (PA1187 and PA2940 and faoA [PA3014]) or (PA1021 and PA1187 and PA2940 and PA5188) or PA1021 and (PA1187 and foaB [PA3013] and faoA [PA3014]) or (PA1021 and PA1187 and foaB [PA3013] and PA5188) or PA1021 and (PA1187 and faoA [PA3014] and PA3454) or (PA1021 and PA1187 and PA3454 and PA5188) or PA1021 and (PA1535 and PA1737 and PA2940) or PA1021 and (PA1535 and PA1737 and foaB [PA3013]) or PA1021 and (PA1535 and PA1737 and PA3454) or PA1021 and (PA1535 and PA2940 and faoA [PA3014]) or (PA1021 and PA1535 and PA2940 and PA5188) or PA1021 and (PA1535 and foaB [PA3013] and faoA [PA3014]) or (PA1021 and PA1535 and foaB [PA3013] and PA5188) or PA1021 and (PA1535 and faoA [PA3014] and PA3454) or (PA1021 and PA1535 and PA3454 and PA5188) or PA1021 and (PA1737 and PA2550 and PA2940) or PA1021 and (PA1737 and PA2550 and foaB [PA3013]) or PA1021 and (PA1737 and PA2550 and PA3454) or PA1021 and (PA1737 and PA2815 and PA2940) or PA1021 and (PA1737 and PA2815 and foaB [PA3013]) or PA1021 and (PA1737 and PA2815 and PA3454) or PA1021 and (PA1737 and PA2940 and PA4435) or PA1021 and (PA1737 and PA2940 and PA4994) or PA1021 and (PA1737 and foaB [PA3013] and PA4435) or PA1021 and (PA1737 and foaB [PA3013] and PA4994) or PA1021 and (PA1737 and PA3454 and PA4435) or PA1021 and (PA1737 and PA3454 and PA4994) or PA1021 and (PA2550 and PA2940 and faoA [PA3014]) or (PA1021 and PA2550 and PA2940 and PA5188) or PA1021 and (PA2550 and foaB [PA3013] and faoA [PA3014]) or (PA1021 and PA2550 and foaB [PA3013] and PA5188) or PA1021 and (PA2550 and faoA [PA3014] and PA3454) or (PA1021 and PA2550 and PA3454 and PA5188) or PA1021 and (PA2815 and PA2940 and faoA [PA3014]) or (PA1021 and PA2815 and PA2940 and PA5188) or PA1021 and (PA2815 and foaB [PA3013] and faoA [PA3014]) or (PA1021 and PA2815 and foaB [PA3013] and PA5188) or PA1021 and (PA2815 and faoA [PA3014] and PA3454) or (PA1021 and PA2815 and PA3454 and PA5188) or PA1021 and (PA2940 and faoA [PA3014] and PA4435) or PA1021 and (PA2940 and faoA [PA3014] and PA4994) or (PA1021 and PA2940 and PA4435 and PA5188) or (PA1021 and PA2940 and PA4994 and PA5188) or PA1021 and (foaB [PA3013] and faoA [PA3014] and PA4435) or PA1021 and (foaB [PA3013] and faoA [PA3014] and PA4994) or (PA1021 and foaB [PA3013] and PA4435 and PA5188) or (PA1021 and foaB [PA3013] and PA4994 and PA5188) or PA1021 and (faoA [PA3014] and PA3454 and PA4435) or PA1021 and (faoA [PA3014] and PA3454 and PA4994) or (PA1021 and PA3454 and PA4435 and PA5188) or (PA1021 and PA3454 and PA4994 and PA5188) or (PA1187 and PA1240 and PA1737 and PA2940) or (PA1187 and PA1240 and PA1737 and foaB [PA3013]) or (PA1187 and PA1240 and PA1737 and PA3454) or (PA1187 and PA1240 and PA2940 and faoA [PA3014]) or (PA1187 and PA1240 and PA2940 and PA5188) or (PA1187 and PA1240 and foaB [PA3013] and faoA [PA3014]) or (PA1187 and PA1240 and foaB [PA3013] and PA5188) or (PA1187 and PA1240 and faoA [PA3014] and PA3454) or (PA1187 and PA1240 and PA3454 and PA5188) or (PA1187 and PA1629 and PA1737 and PA2940) or (PA1187 and PA1629 and PA1737 and foaB [PA3013]) or (PA1187 and PA1629 and PA1737 and PA3454) or (PA1187 and PA1629 and PA2940 and faoA [PA3014]) or (PA1187 and PA1629 and PA2940 and PA5188) or (PA1187 and PA1629 and foaB [PA3013] and faoA [PA3014]) or (PA1187 and PA1629 and foaB [PA3013] and PA5188) or (PA1187 and PA1629 and faoA [PA3014] and PA3454) or (PA1187 and PA1629 and PA3454 and PA5188) or (PA1187 and PA1737 and PA1748 and PA2940) or (PA1187 and PA1737 and PA1748 and foaB [PA3013]) or (PA1187 and PA1737 and PA1748 and PA3454) or (PA1187 and PA1737 and PA1821 and PA2940) or (PA1187 and PA1737 and PA1821 and foaB [PA3013]) or (PA1187 and PA1737 and PA1821 and PA3454) or (PA1187 and PA1737 and PA2767 and PA2940) or (PA1187 and PA1737 and PA2767 and foaB [PA3013]) or (PA1187 and PA1737 and PA2767 and PA3454) or (PA1187 and PA1737 and PA2841 and PA2940) or (PA1187 and PA1737 and PA2841 and foaB [PA3013]) or (PA1187 and PA1737 and PA2841 and PA3454) or (PA1187 and PA1737 and PA2940) and faoA [PA3014] or (PA1187 and PA1737 and PA2940) and PA3426 or (PA1187 and PA1737 and PA2940) and PA4330 or (PA1187 and PA1737 and PA2940) and PA5188 or (PA1187 and PA1737 and foaB [PA3013]) and faoA [PA3014] or (PA1187 and PA1737 and foaB [PA3013]) and PA3426 or (PA1187 and PA1737 and foaB [PA3013]) and PA4330 or (PA1187 and PA1737 and foaB [PA3013]) and PA5188 or (PA1187 and PA1737 and faoA [PA3014] and PA3454) or (PA1187 and PA1737 and PA3426 and PA3454) or (PA1187 and PA1737 and PA3454) and PA4330 or (PA1187 and PA1737 and PA3454) and PA5188 or (PA1187 and PA1748 and PA2940 and faoA [PA3014]) or (PA1187 and PA1748 and PA2940 and PA5188) or (PA1187 and PA1748 and foaB [PA3013] and faoA [PA3014]) or (PA1187 and PA1748 and foaB [PA3013] and PA5188) or (PA1187 and PA1748 and faoA [PA3014] and PA3454) or (PA1187 and PA1748 and PA3454 and PA5188) or (PA1187 and PA1821 and PA2940 and faoA [PA3014]) or (PA1187 and PA1821 and PA2940 and PA5188) or (PA1187 and PA1821 and foaB [PA3013] and faoA [PA3014]) or (PA1187 and PA1821 and foaB [PA3013] and PA5188) or (PA1187 and PA1821 and faoA [PA3014] and PA3454) or (PA1187 and PA1821 and PA3454 and PA5188) or (PA1187 and PA2767 and PA2940 and faoA [PA3014]) or (PA1187 and PA2767 and PA2940 and PA5188) or (PA1187 and PA2767 and foaB [PA3013] and faoA [PA3014]) or (PA1187 and PA2767 and foaB [PA3013] and PA5188) or (PA1187 and PA2767 and faoA [PA3014] and PA3454) or (PA1187 and PA2767 and PA3454 and PA5188) or (PA1187 and PA2841 and PA2940 and faoA [PA3014]) or (PA1187 and PA2841 and PA2940 and PA5188) or (PA1187 and PA2841 and foaB [PA3013] and faoA [PA3014]) or (PA1187 and PA2841 and foaB [PA3013] and PA5188) or (PA1187 and PA2841 and faoA [PA3014] and PA3454) or (PA1187 and PA2841 and PA3454 and PA5188) or (PA1187 and PA2940 and faoA [PA3014]) and PA3426 or (PA1187 and PA2940 and faoA [PA3014]) and PA4330 or (PA1187 and PA2940 and faoA [PA3014]) and PA5188 or (PA1187 and PA2940 and PA3426 and PA5188) or (PA1187 and PA2940 and PA4330 and PA5188) or (PA1187 and foaB [PA3013] and faoA [PA3014]) and PA3426 or (PA1187 and foaB [PA3013] and faoA [PA3014]) and PA4330 or (PA1187 and foaB [PA3013] and faoA [PA3014]) and PA5188 or (PA1187 and foaB [PA3013] and PA3426 and PA5188) or (PA1187 and foaB [PA3013] and PA4330 and PA5188) or (PA1187 and faoA [PA3014] and PA3426 and PA3454) or (PA1187 and faoA [PA3014] and PA3454) and PA4330 or (PA1187 and faoA [PA3014] and PA3454) and PA5188 or (PA1187 and PA3426 and PA3454 and PA5188) or (PA1187 and PA3454 and PA4330 and PA5188) or PA1240 and (PA1535 and PA1737 and PA2940) or PA1240 and (PA1535 and PA1737 and foaB [PA3013]) or PA1240 and (PA1535 and PA1737 and PA3454) or PA1240 and (PA1535 and PA2940 and faoA [PA3014]) or (PA1240 and PA1535 and PA2940 and PA5188) or PA1240 and (PA1535 and foaB [PA3013] and faoA [PA3014]) or (PA1240 and PA1535 and foaB [PA3013] and PA5188) or PA1240 and (PA1535 and faoA [PA3014] and PA3454) or (PA1240 and PA1535 and PA3454 and PA5188) or PA1240 and (PA1737 and PA2550 and PA2940) or PA1240 and (PA1737 and PA2550 and foaB [PA3013]) or PA1240 and (PA1737 and PA2550 and PA3454) or PA1240 and (PA1737 and PA2815 and PA2940) or PA1240 and (PA1737 and PA2815 and foaB [PA3013]) or PA1240 and (PA1737 and PA2815 and PA3454) or PA1240 and (PA1737 and PA2940 and PA4435) or PA1240 and (PA1737 and PA2940 and PA4994) or PA1240 and (PA1737 and foaB [PA3013] and PA4435) or PA1240 and (PA1737 and foaB [PA3013] and PA4994) or PA1240 and (PA1737 and PA3454 and PA4435) or PA1240 and (PA1737 and PA3454 and PA4994) or PA1240 and (PA2550 and PA2940 and faoA [PA3014]) or (PA1240 and PA2550 and PA2940 and PA5188) or PA1240 and (PA2550 and foaB [PA3013] and faoA [PA3014]) or (PA1240 and PA2550 and foaB [PA3013] and PA5188) or PA1240 and (PA2550 and faoA [PA3014] and PA3454) or (PA1240 and PA2550 and PA3454 and PA5188) or PA1240 and (PA2815 and PA2940 and faoA [PA3014]) or (PA1240 and PA2815 and PA2940 and PA5188) or PA1240 and (PA2815 and foaB [PA3013] and faoA [PA3014]) or (PA1240 and PA2815 and foaB [PA3013] and PA5188) or PA1240 and (PA2815 and faoA [PA3014] and PA3454) or (PA1240 and PA2815 and PA3454 and PA5188) or PA1240 and (PA2940 and faoA [PA3014] and PA4435) or PA1240 and (PA2940 and faoA [PA3014] and PA4994) or (PA1240 and PA2940 and PA4435 and PA5188) or (PA1240 and PA2940 and PA4994 and PA5188) or PA1240 and (foaB [PA3013] and faoA [PA3014] and PA4435) or PA1240 and (foaB [PA3013] and faoA [PA3014] and PA4994) or (PA1240 and foaB [PA3013] and PA4435 and PA5188) or (PA1240 and foaB [PA3013] and PA4994 and PA5188) or PA1240 and (faoA [PA3014] and PA3454 and PA4435) or PA1240 and (faoA [PA3014] and PA3454 and PA4994) or (PA1240 and PA3454 and PA4435 and PA5188) or (PA1240 and PA3454 and PA4994 and PA5188) or (PA1535 and PA1629 and PA1737 and PA2940) or (PA1535 and PA1629 and PA1737 and foaB [PA3013]) or (PA1535 and PA1629 and PA1737 and PA3454) or (PA1535 and PA1629 and PA2940 and faoA [PA3014]) or (PA1535 and PA1629 and PA2940 and PA5188) or (PA1535 and PA1629 and foaB [PA3013] and faoA [PA3014]) or (PA1535 and PA1629 and foaB [PA3013] and PA5188) or (PA1535 and PA1629 and faoA [PA3014] and PA3454) or (PA1535 and PA1629 and PA3454 and PA5188) or (PA1535 and PA1737 and PA1748 and PA2940) or (PA1535 and PA1737 and PA1748 and foaB [PA3013]) or (PA1535 and PA1737 and PA1748 and PA3454) or (PA1535 and PA1737 and PA1821 and PA2940) or (PA1535 and PA1737 and PA1821 and foaB [PA3013]) or (PA1535 and PA1737 and PA1821 and PA3454) or (PA1535 and PA1737 and PA2767 and PA2940) or (PA1535 and PA1737 and PA2767 and foaB [PA3013]) or (PA1535 and PA1737 and PA2767 and PA3454) or (PA1535 and PA1737 and PA2841 and PA2940) or (PA1535 and PA1737 and PA2841 and foaB [PA3013]) or (PA1535 and PA1737 and PA2841 and PA3454) or (PA1535 and PA1737 and PA2940) and faoA [PA3014] or (PA1535 and PA1737 and PA2940) and PA3426 or (PA1535 and PA1737 and PA2940) and PA4330 or (PA1535 and PA1737 and PA2940) and PA5188 or (PA1535 and PA1737 and foaB [PA3013]) and faoA [PA3014] or (PA1535 and PA1737 and foaB [PA3013]) and PA3426 or (PA1535 and PA1737 and foaB [PA3013]) and PA4330 or (PA1535 and PA1737 and foaB [PA3013]) and PA5188 or (PA1535 and PA1737 and faoA [PA3014] and PA3454) or (PA1535 and PA1737 and PA3426 and PA3454) or (PA1535 and PA1737 and PA3454) and PA4330 or (PA1535 and PA1737 and PA3454) and PA5188 or (PA1535 and PA1748 and PA2940 and faoA [PA3014]) or (PA1535 and PA1748 and PA2940 and PA5188) or (PA1535 and PA1748 and foaB [PA3013] and faoA [PA3014]) or (PA1535 and PA1748 and foaB [PA3013] and PA5188) or (PA1535 and PA1748 and faoA [PA3014] and PA3454) or (PA1535 and PA1748 and PA3454 and PA5188) or (PA1535 and PA1821 and PA2940 and faoA [PA3014]) or (PA1535 and PA1821 and PA2940 and PA5188) or (PA1535 and PA1821 and foaB [PA3013] and faoA [PA3014]) or (PA1535 and PA1821 and foaB [PA3013] and PA5188) or (PA1535 and PA1821 and faoA [PA3014] and PA3454) or (PA1535 and PA1821 and PA3454 and PA5188) or (PA1535 and PA2767 and PA2940 and faoA [PA3014]) or (PA1535 and PA2767 and PA2940 and PA5188) or (PA1535 and PA2767 and foaB [PA3013] and faoA [PA3014]) or (PA1535 and PA2767 and foaB [PA3013] and PA5188) or (PA1535 and PA2767 and faoA [PA3014] and PA3454) or (PA1535 and PA2767 and PA3454 and PA5188) or (PA1535 and PA2841 and PA2940 and faoA [PA3014]) or (PA1535 and PA2841 and PA2940 and PA5188) or (PA1535 and PA2841 and foaB [PA3013] and faoA [PA3014]) or (PA1535 and PA2841 and foaB [PA3013] and PA5188) or (PA1535 and PA2841 and faoA [PA3014] and PA3454) or (PA1535 and PA2841 and PA3454 and PA5188) or (PA1535 and PA2940 and faoA [PA3014]) and PA3426 or (PA1535 and PA2940 and faoA [PA3014]) and PA4330 or (PA1535 and PA2940 and faoA [PA3014]) and PA5188 or (PA1535 and PA2940 and PA3426 and PA5188) or (PA1535 and PA2940 and PA4330 and PA5188) or (PA1535 and foaB [PA3013] and faoA [PA3014]) and PA3426 or (PA1535 and foaB [PA3013] and faoA [PA3014]) and PA4330 or (PA1535 and foaB [PA3013] and faoA [PA3014]) and PA5188 or (PA1535 and foaB [PA3013] and PA3426 and PA5188) or (PA1535 and foaB [PA3013] and PA4330 and PA5188) or (PA1535 and faoA [PA3014] and PA3426 and PA3454) or (PA1535 and faoA [PA3014] and PA3454) and PA4330 or (PA1535 and faoA [PA3014] and PA3454) and PA5188 or (PA1535 and PA3426 and PA3454 and PA5188) or (PA1535 and PA3454 and PA4330 and PA5188) or PA1629 and (PA1737 and PA2550 and PA2940) or PA1629 and (PA1737 and PA2550 and foaB [PA3013]) or PA1629 and (PA1737 and PA2550 and PA3454) or PA1629 and (PA1737 and PA2815 and PA2940) or PA1629 and (PA1737 and PA2815 and foaB [PA3013]) or PA1629 and (PA1737 and PA2815 and PA3454) or PA1629 and (PA1737 and PA2940 and PA4435) or PA1629 and (PA1737 and PA2940 and PA4994) or PA1629 and (PA1737 and foaB [PA3013] and PA4435) or PA1629 and (PA1737 and foaB [PA3013] and PA4994) or PA1629 and (PA1737 and PA3454 and PA4435) or PA1629 and (PA1737 and PA3454 and PA4994) or PA1629 and (PA2550 and PA2940 and faoA [PA3014]) or (PA1629 and PA2550 and PA2940 and PA5188) or PA1629 and (PA2550 and foaB [PA3013] and faoA [PA3014]) or (PA1629 and PA2550 and foaB [PA3013] and PA5188) or PA1629 and (PA2550 and faoA [PA3014] and PA3454) or (PA1629 and PA2550 and PA3454 and PA5188) or PA1629 and (PA2815 and PA2940 and faoA [PA3014]) or (PA1629 and PA2815 and PA2940 and PA5188) or PA1629 and (PA2815 and foaB [PA3013] and faoA [PA3014]) or (PA1629 and PA2815 and foaB [PA3013] and PA5188) or PA1629 and (PA2815 and faoA [PA3014] and PA3454) or (PA1629 and PA2815 and PA3454 and PA5188) or PA1629 and (PA2940 and faoA [PA3014] and PA4435) or PA1629 and (PA2940 and faoA [PA3014] and PA4994) or (PA1629 and PA2940 and PA4435 and PA5188) or (PA1629 and PA2940 and PA4994 and PA5188) or PA1629 and (foaB [PA3013] and faoA [PA3014] and PA4435) or PA1629 and (foaB [PA3013] and faoA [PA3014] and PA4994) or (PA1629 and foaB [PA3013] and PA4435 and PA5188) or (PA1629 and foaB [PA3013] and PA4994 and PA5188) or PA1629 and (faoA [PA3014] and PA3454 and PA4435) or PA1629 and (faoA [PA3014] and PA3454 and PA4994) or (PA1629 and PA3454 and PA4435 and PA5188) or (PA1629 and PA3454 and PA4994 and PA5188) or (PA1737 and PA1748 and PA2550 and PA2940) or (PA1737 and PA1748 and PA2550 and foaB [PA3013]) or (PA1737 and PA1748 and PA2550 and PA3454) or (PA1737 and PA1748 and PA2815 and PA2940) or (PA1737 and PA1748 and PA2815 and foaB [PA3013]) or (PA1737 and PA1748 and PA2815 and PA3454) or (PA1737 and PA1748 and PA2940 and PA4435) or (PA1737 and PA1748 and PA2940 and PA4994) or (PA1737 and PA1748 and foaB [PA3013] and PA4435) or (PA1737 and PA1748 and foaB [PA3013] and PA4994) or (PA1737 and PA1748 and PA3454 and PA4435) or (PA1737 and PA1748 and PA3454 and PA4994) or (PA1737 and PA1821 and PA2550 and PA2940) or (PA1737 and PA1821 and PA2550 and foaB [PA3013]) or (PA1737 and PA1821 and PA2550 and PA3454) or (PA1737 and PA1821 and PA2815 and PA2940) or (PA1737 and PA1821 and PA2815 and foaB [PA3013]) or (PA1737 and PA1821 and PA2815 and PA3454) or (PA1737 and PA1821 and PA2940 and PA4435) or (PA1737 and PA1821 and PA2940 and PA4994) or (PA1737 and PA1821 and foaB [PA3013] and PA4435) or (PA1737 and PA1821 and foaB [PA3013] and PA4994) or (PA1737 and PA1821 and PA3454 and PA4435) or (PA1737 and PA1821 and PA3454 and PA4994) or (PA1737 and PA2550 and PA2767 and PA2940) or (PA1737 and PA2550 and PA2767 and foaB [PA3013]) or (PA1737 and PA2550 and PA2767 and PA3454) or (PA1737 and PA2550 and PA2841 and PA2940) or (PA1737 and PA2550 and PA2841 and foaB [PA3013]) or (PA1737 and PA2550 and PA2841 and PA3454) or (PA1737 and PA2550 and PA2940) and faoA [PA3014] or (PA1737 and PA2550 and PA2940) and PA3426 or (PA1737 and PA2550 and PA2940) and PA4330 or (PA1737 and PA2550 and PA2940) and PA5188 or (PA1737 and PA2550 and foaB [PA3013]) and faoA [PA3014] or (PA1737 and PA2550 and foaB [PA3013]) and PA3426 or (PA1737 and PA2550 and foaB [PA3013]) and PA4330 or (PA1737 and PA2550 and foaB [PA3013]) and PA5188 or PA1737 and (PA2550 and faoA [PA3014] and PA3454) or (PA1737 and PA2550 and PA3426 and PA3454) or (PA1737 and PA2550 and PA3454) and PA4330 or (PA1737 and PA2550 and PA3454) and PA5188 or (PA1737 and PA2767 and PA2815 and PA2940) or (PA1737 and PA2767 and PA2815 and foaB [PA3013]) or (PA1737 and PA2767 and PA2815 and PA3454) or (PA1737 and PA2767 and PA2940 and PA4435) or (PA1737 and PA2767 and PA2940 and PA4994) or (PA1737 and PA2767 and foaB [PA3013] and PA4435) or (PA1737 and PA2767 and foaB [PA3013] and PA4994) or (PA1737 and PA2767 and PA3454 and PA4435) or (PA1737 and PA2767 and PA3454 and PA4994) or (PA1737 and PA2815 and PA2841 and PA2940) or (PA1737 and PA2815 and PA2841 and foaB [PA3013]) or (PA1737 and PA2815 and PA2841 and PA3454) or (PA1737 and PA2815 and PA2940) and faoA [PA3014] or (PA1737 and PA2815 and PA2940) and PA3426 or (PA1737 and PA2815 and PA2940) and PA4330 or (PA1737 and PA2815 and PA2940) and PA5188 or (PA1737 and PA2815 and foaB [PA3013]) and faoA [PA3014] or (PA1737 and PA2815 and foaB [PA3013]) and PA3426 or (PA1737 and PA2815 and foaB [PA3013]) and PA4330 or (PA1737 and PA2815 and foaB [PA3013]) and PA5188 or PA1737 and (PA2815 and faoA [PA3014] and PA3454)

Subsystem: Fatty acid degradation